target_model_Cluster14_nrps (kaist-sbml/gem): Pentose Phosphate Pathway
Organism: an organism or community that the file does not name
14 reactions and 27 genes.

- 2-Dehydro-3-deoxy-D-gluconate 6-phosphate => Pyruvate + Glyceraldehyde 3-phosphate in the cytoplasm. 2-dehydro-3-deoxy-phosphogluconate aldolase (EC 4.1.2.14, 4.1.2.55), encoded by SCO0852 or XNR_RS22710 or SCO3495.
- Glyceraldehyde 3-phosphate + Sedoheptulose 7-phosphate <=> D-Fructose 6-phosphate + D-Erythrose 4-phosphate in the cytoplasm. transaldolase (EC 2.2.1.2), encoded by XNR_RS24410.
- Sedoheptulose 1,7-bisphosphate <=> Dihydroxyacetone phosphate + D-Erythrose 4-phosphate in the cytoplasm. Sedoheptulose 1,7-bisphosphate D-glyceraldehyde-3-phosphate-lyase (EC 4.1.2, 4.1.2.13), encoded by XNR_RS15860.
- D-Erythrose 4-phosphate + D-Xylulose 5-phosphate <=> Glyceraldehyde 3-phosphate + D-Fructose 6-phosphate in the cytoplasm. transketolase (EC 2.2.1.1), encoded by XNR_RS24415 or XNR_RS24415.
- alpha-D-Ribose 5-phosphate + D-Xylulose 5-phosphate <=> Glyceraldehyde 3-phosphate + Sedoheptulose 7-phosphate in the cytoplasm. transketolase (EC 2.2.1.1), encoded by XNR_RS24415 or XNR_RS24415.
- Sedoheptulose 7-phosphate + ATP => H+ + ADP + Sedoheptulose 1,7-bisphosphate in the cytoplasm. phosphofructokinase (s7p) (EC 2.7.1, 2.7.1.11), encoded by XNR_RS27740 or XNR_RS06970 or XNR_RS27740 or XNR_RS06970.
- D-Glucose + NAD+ => H+ + D-Glucono-1,5-lactone + NADH in the cytoplasm. glucose 1-dehydrogenase, encoded by XNR_RS25880 or XNR_RS29155 or XNR_RS18940 or XNR_RS25470 or XNR_RS22095 or XNR_RS04475 or XNR_RS27235 or XNR_RS24800 or XNR_RS04485.
- D-Glucose 6-phosphate + NADP+ => H+ + 6-phospho-D-glucono-1,5-lactone + NADPH in the cytoplasm. glucose 6-phosphate dehydrogenase, encoded by XNR_RS00680 or XNR_RS24405.
- H2O + 6-phospho-D-glucono-1,5-lactone => H+ + 6-Phospho-D-gluconate in the cytoplasm. 6-phosphogluconolactonase (EC 3.1.1.31), encoded by XNR_RS24395.
- NADP+ + 6-Phospho-D-gluconate => NADPH + D-Ribulose 5-phosphate + CO2 in the cytoplasm. phosphogluconate dehydrogenase (NADP) (EC 1.1.1.351, 1.1.1.44), encoded by XNR_RS27960 or XNR_RS14915 or XNR_RS27960 or XNR_RS14915. Closed in the default model.
- D-Ribulose 5-phosphate <=> D-Xylulose 5-phosphate in the cytoplasm. ribulose 5-phosphate 3-epimerase (EC 5.1.3.1), encoded by XNR_RS26700.
- Phosphate + D-Xylulose 5-phosphate => H2O + Acetyl phosphate + Glyceraldehyde 3-phosphate in the cytoplasm. phosphoketolase, encoded by XNR_RS04095.
- alpha-D-Ribose 5-phosphate <=> D-Ribulose 5-phosphate in the cytoplasm. ribose-5-phosphate isomerase (EC 5.3.1.6), encoded by SCO0579 or SCO1224 or XNR_RS21370.
- 6-Phospho-D-gluconate + NAD+ => NADH + D-Ribulose 5-phosphate + CO2 in the cytoplasm. phosphogluconate dehydrogenase (NAD), encoded by XNR_RS27960 or XNR_RS14915 or XNR_RS27960 or XNR_RS14915.

Genes: SCO0852, XNR_RS22710, SCO3495, XNR_RS15860, XNR_RS25880, XNR_RS29155, XNR_RS18940, XNR_RS25470, XNR_RS22095, XNR_RS04475, XNR_RS27235, XNR_RS24800, XNR_RS04485, XNR_RS00680, XNR_RS24405, XNR_RS27960, XNR_RS14915, XNR_RS27740, XNR_RS06970, XNR_RS24395, XNR_RS04095, XNR_RS26700, SCO0579, SCO1224, XNR_RS21370, XNR_RS24410, XNR_RS24415